Gut microbiome atlas model msp_0537: Galactose metabolism
Organism: Alistipes sp. An31A & Marseille-P5061 & UBA1813 (metagenomic species pangenome msp_0537)
8 reactions.
The model file names no subsystems; reactions are grouped by the subsystem or pathway that their identifiers have in BiGG, VMH, KEGG or MetaCyc, so a group may be only a fragment of its pathway.

- UDP-glucose <-> UDP-galactose in the cytosol. UDPglucose 4-epimerase (EC 5.1.3.2), no gene assigned.
- H2O + Sucrose -> D-Glucose + D-Fructose in the cytosol. alpha-D-Glucoside glucohydrolase (EC 3.2.1.20, 3.2.1.26, 3.2.1.48), no gene assigned.
- ATP + Galactose -> ADP + D-Galactose 1-phosphate in the cytosol. ATP:D-galactose 1-phosphotransferase (EC 2.7.1.6), no gene assigned.
- 6-Phospho-D-galactose <-> D-Tagatose 6-phosphate in the cytosol. D-Galactose 6-phosphate ketol-isomerase (EC 5.3.1.26), no gene assigned.
- ATP + D-Tagatose 6-phosphate -> ADP + D-Tagatose 1,6-biphosphate in the cytosol. ATP:D-tagatose-6-phosphate 1-phosphotransferase (EC 2.7.1.11, 2.7.1.144, 2.7.1.145, 2.7.1.56), no gene assigned.
- ITP + D-Tagatose 6-phosphate <-> IDP + D-Tagatose 1,6-biphosphate in the cytosol. ITP:D-Tagatose 6-phosphate 1-phosphotransferase (EC 2.7.1.11), no gene assigned.
- CTP + D-Tagatose 6-phosphate -> CDP + D-Tagatose 1,6-biphosphate in the cytosol. CTP:D-Tagatose 6-phosphate 1-phosphotransferase (EC 2.7.1.11), no gene assigned.
- UTP + D-Tagatose 6-phosphate -> UDP + D-Tagatose 1,6-biphosphate in the cytosol. UTP:D-Tagatose 6-phosphate 1-phosphotransferase (EC 2.7.1.11), no gene assigned.